Urea cycle in Cutibacterium acnes HL096PA3
Subsystem of AGORA2 Cutibacterium acnes HL096PA3, a genome-scale metabolic model of Cutibacterium acnes HL096PA3, version 2.01. It holds 9 reactions and 10 genes.

1. N-acetylglutamate synthase, EC 2.3.1.1
   Acetyl-CoA + L-glutamate => N-acetyl-L-glutamate(2-) + Coenzyme A + proton  (cytosol)
   Genes: 765057.3.1959_19_1.peg or 765057.3.1959_19_1.peg

2. Acetylornithine deacetylase, reversible, EC 3.5.1.14, 3.5.1.16
   N(2)-acetyl-L-ornithine + Water <=> Acetate + Ornithine  (cytosol)
   Genes: 765057.3.1961_8.peg

3. Glycine Amidinotransferase, Cytosolic, EC 2.1.4.1
   L-arginine + Glycine <=> guanidinoacetic acid + Ornithine  (cytosol)
   Genes: WP_002516734.1 or HMPREF9337_RS03025

4. ornithine carbamoyltransferase, EC 2.1.3.3
   Carbamoyl phosphate + Ornithine <=> L-citrulline + proton + hydrogenphosphate  (cytosol)
   Genes: 765057.3.1531_21.peg

5. Ornithine Decarboxylase, EC 4.1.1.17
   proton + Ornithine => Carbon dioxide + Putrescine  (cytosol)
   Genes: HMPREF9337_RS04065 or WP_002516817.1

6. Spermidine Synthase, EC 2.5.1.16
   S-Adenosylmethioninamine + Putrescine => 5-Methylthioadenosine + proton + Spermidine  (cytosol)
   Genes: WP_002519472.1

7. N-acetyl-g-glutamyl-phosphate reductase, EC 1.2.1.38
   2-acetamido-5-oxopentanoate + Nicotinamide adenine dinucleotide phosphate + hydrogenphosphate <=> N-acetyl-L-gamma-glutamyl phosphate(3-) + proton + Nicotinamide adenine dinucleotide phosphate - reduced  (cytosol)
   Genes: 765057.3.1960_5.peg

8. Arginase, EC 3.5.3.1
   L-arginine + Water => Ornithine + Urea  (cytosol)
   Genes: WP_002516248.1

9. L-Glutamate 5-Semialdehyde Dehydratase (Spontaneous)
   L-Glutamate 5-semialdehyde => 1-Pyrroline-5-carboxylate + Water + proton  (cytosol)